EMBL GEMs Variovorax paradoxus EPS: Carbohydrates and related molecules
Organism: Variovorax paradoxus EPS
13 reactions and 10 genes.
The model file names no subsystems; reactions are grouped by the subsystem or pathway that their identifiers have in BiGG, VMH, KEGG or MetaCyc, so a group may be only a fragment of its pathway.

- H2O + Nicotinamide adenine dinucleotide + Propanal → 2 H+ + Nicotinamide adenine dinucleotide - reduced + Propionate (n-C3:0) in the cytosol. Aldehyde dehydrogenase  propanal  NAD, encoded by WP_013539547.1.
- H2O + Nicotinamide adenine dinucleotide + Aminoacetaldehyde → Glycine + H+ + Nicotinamide adenine dinucleotide - reduced in the cytosol. Aldehyde dehydrogenase  aminoacetaldehyde  NAD, encoded by WP_013539547.1.
- H2O + Nicotinamide adenine dinucleotide + Hexanal → 2 H+ + Hexanoate (n-C6:0) + Nicotinamide adenine dinucleotide - reduced in the cytosol. Aldehyde dehydrogenase  hexanal  NAD (EC 1.2.1.3, 1.2.1.36, 1.2.1.48), encoded by WP_013539547.1.
- L-Arabinose + H+ + Nicotinamide adenine dinucleotide phosphate - reduced ⇌ Nicotinamide adenine dinucleotide phosphate + L Arabinitol in the cytosol. Arabinose reductase (EC 1.1.1.2, 1.1.1.21), encoded by WP_013539324.1.
- H2O + Formamide → Formate + Ammonium in the cytosol. FORAMD (EC 3.5.1.49), encoded by WP_013538747.1 or WP_013539927.1.
- D Galactarate → H2O + 5 Dehydro 4 deoxy D glucarate in the cytosol. Galactarate dehydratase (EC 4.2.1.42), encoded by WP_013540341.1.
- 5 Dehydro 4 deoxy D glucarate → Pyruvate + 2 Hydroxy 3 oxopropanoate in the cytosol. 5 dehydro 4 deoxyglucarate aldolase (EC 4.1.2.20), no gene assigned.
- (R)-Glycerate + Nicotinamide adenine dinucleotide ⇌ H+ + Nicotinamide adenine dinucleotide - reduced + 2 Hydroxy 3 oxopropanoate in the cytosol. 2 hydroxy 3 oxopropionate reductase  NAD (EC 1.1.1, 1.1.1.60), encoded by WP_013543832.1.
- D-Glucarate → H2O + 5 Dehydro 4 deoxy D glucarate in the cytosol. Glucarate dehydratase (EC 4.2.1.40), encoded by WP_013540352.1.
- ATP + D Gluconate → 6-Phospho-D-gluconate + ADP + H+ in the cytosol. Gluconokinase (EC 2.7.1.12), encoded by WP_013543266.1.
- ATP + 2-Inosose → ADP + Dihydroxyacetone phosphate + 2 H+ + Malonate semialdehyde in the cytosol. Inositol catabolic reactions  lumped, no gene assigned.
- 2 H2O + Dextrin → 2 D-Glucose in the cytosol. Maltodextrin glucosidase  dextrin, encoded by WP_013538912.1.
- H+ + L-tartrate → CO2 + (R)-Glycerate in the cytosol. Tartrate decarboxylase (EC 4.1.1.73), encoded by WP_013544309.1.